One subsystem of blankName (JBiaggi/GECKO), a genome-scale metabolic model of Yarrowia lipolytica CLIB122: 3 reactions and 3 genes.

reaction | equation | compartment | EC | gene rule | PMID
2-oxoadipate dehydrogenase | NAD + CoA + 2-oxoadipic acid => NADH + CO2 + glutaryl-CoA | mitochondrion | - | YALI0B22550g | -
crotonyl-CoA hydratase | H2O + crotonoyl-CoA <=> (S)-3-hydroxybutanoyl-CoA | mitochondrion | - | YALI0F23749g | -
(S)-3-Hydroxybutanoyl-CoA oxidoreductase | NAD + (S)-3-hydroxybutanoyl-CoA => H+_p+1 + NADH + acetoacetyl-CoA | mitochondrion | - | YALI0B10406g | -

Subsystem: Lysine degradation